Path2Models BMID000000140276: Reactions with no subsystem (part 1 of 5)
Organism: Parabacteroides distasonis (strain ATCC 8503 / DSM 20701 / NCTC 11152)
674 reactions and 513 genes.

- H2O + cystathionine ⇌ homocysteine zwitterion + NH4(+) + pyruvate in the intracellular. Cystathionine L-homocysteine-lyase (deaminating) (EC 4.4.1.8), encoded by BDI_0982 or BDI_2080.
- 3 H(+) + NH4(+) + 2 reduced ferredoxin + 2-oxoglutarate ⇌ 2 oxidized ferredoxin + H2O + L-glutamate in the intracellular. L-glutamate:ferredoxin oxidoreductase (deaminating) (EC 1.4.7.1), encoded by MetaCyc_GCNH_325_MONOMER or MetaCyc_GCNH_326_MONOMER.
- 5 H(+) + NADH(2-) + 2 reduced ferredoxin ⇌ 2 oxidized ferredoxin + NAD(+) + 2 H2 in the intracellular. hydrogen:NAD+, ferredoxin oxidoreductase (EC 1.12.1.4), encoded by MetaCyc_GCNH_6_MONOMER.
- 2 H(+) + reduced ferredoxin ⇌ oxidized ferredoxin + H2 in the intracellular. hydrogen:ferredoxin oxidoreductase (EC 1.12.7.2, 1.12.99.-), encoded by MetaCyc_GCNH_6_MONOMER.
- H(+) + 2 reduced ferredoxin + NADP(+) ⇌ 2 oxidized ferredoxin + NADPH in the intracellular. Ferredoxin:NADP+ oxidoreductase (EC 1.18.1.2), encoded by MetaCyc_GCNH_3675_MONOMER.
- CO(2) + 2 reduced ferredoxin + succinyl-CoA ⇌ CoA + 2 oxidized ferredoxin + 2-oxoglutarate in the intracellular. MNXR61480_i (EC 1.2.7.3), encoded by MetaCyc_GCNH_2800_MONOMER.
- CoA + 2-oxoglutarate + NAD(+) ⇌ NADH(2-) + CO(2) + succinyl-CoA(5-) in the intracellular. 2-Oxoglutarate dehydrogenase complex (EC 1.2.1.52, 1.2.4.2, 1.8.1.4, 2.3.1.61), encoded by BDI_0688 or BDI_0690 or BDI_1391 or BDI_1392 or BDI_1393 or BDI_2806 or BDI_2807 or BDI_3052.
- H(+) + 3-methyl-2-oxobutanoate + Enzyme N6-(lipoyl)lysine ⇌ CO(2) + [Dihydrolipoyllysine-residue (2-methylpropanoyl)transferase] S-(2-methylpropanoyl)dihydrolipoyllysine in the intracellular. 3-methyl-2-oxobutanoate:[dihydrolipoyllysine-residue (2-methylpropanoyl)transferase] lipoyllysine 2-oxidoreductase (decarboxylating, acceptor-2-methylpropanoylating) (EC 1.2.4.4), encoded by BDI_0687.
- H(+) + (S)-3-methyl-2-oxovalerate + Enzyme N6-(lipoyl)lysine ⇌ CO(2) + [Dihydrolipoyllysine-residue (2-methylpropanoyl)transferase] S-(2-methylbutanoyl)dihydrolipoyllysine in the intracellular. (S)-3-Methyl-2-oxopentanoate:[dihydrolipoyllysine-residue (2-methylpropanoyl)transferase] lipoyllysine 2-oxidoreductase (decarboxylating, acceptor-2-methylpropanoylating) (EC 1.2.4.4), encoded by BDI_0687.
- H(+) + 4-methyl-2-oxopentanoate + Enzyme N6-(lipoyl)lysine ⇌ CO(2) + [Dihydrolipoyllysine-residue (2-methylpropanoyl)transferase] S-(3-methylbutanoyl)dihydrolipoyllysine in the intracellular. 4-methyl-2-oxopentanoate:[dihydrolipoyllysine-residue (2-methylpropanoyl)transferase] lipoyllysine 2-oxidoreductase (decarboxylating, acceptor-2-methylpropanoylating) (EC 1.2.4.4), encoded by BDI_0687.
- CoA + pyruvate + NAD(+) ⇌ NADH(2-) + CO(2) + acetyl-CoA(4-) in the intracellular. pyruvate:NAD+ 2-oxidoreductase (CoA-acetylating) (EC 1.2.1.-, 1.2.1.51, 1.2.4.1, 1.8.1.4, 2.3.1.12), encoded by BDI_0690 or BDI_0786 or BDI_3052 or BDI_3392 or MetaCyc_GCNH_986_MONOMER.
- acetyl-CoA(4-) + Carboxybiotin-carboxyl-carrier protein ⇌ malonyl-CoA(5-) + Holo-[carboxylase] in the intracellular. Acetyl-CoA:carbon-dioxide ligase (ADP-forming) (EC 6.4.1.2), encoded by BDI_0076.
- ATP + bicarbonate + Holo-[carboxylase] ⇌ Carboxybiotin-carboxyl-carrier protein + ADP + phosphate in the intracellular. biotin-carboxyl-carrier-protein:carbon-dioxide ligase (ADP-forming) (EC 6.3.4.14), encoded by BDI_0076.
- H(+) + CoA + N-acetylphosphinatothricinate(2-) ⇌ acetyl-CoA(4-) + phosphinothricin(1-) in the intracellular. acetyl-CoA:phosphinothricin N-acetyltransferase (EC 2.3.1.183), encoded by MetaCyc_GCNH_475_MONOMER.
- CoA + CO(2) + an acetoacetyl-[acp] ⇌ acetyl-CoA(4-) + a malonyl-[acp] in the intracellular. MNXR19386_i (EC 2.3.1.180), encoded by MetaCyc_GCNH_567_MONOMER or MetaCyc_GCNH_1495_MONOMER or MetaCyc_GCNH_2430_MONOMER or MetaCyc_GCNH_2821_MONOMER or MetaCyc_GCNH_3625_MONOMER.
- CO(2) + a 3-oxo-palmitoyl-[acp] + holo-[acyl-carrier protein] ⇌ a myristoyl-[acp] + a malonyl-[acp] in the intracellular. MNXR37885_i (EC 2.3.1.41), no gene assigned.
- H(+) + NADH(2-) + a trans tetradec-2-enoyl-[acp] ⇌ a myristoyl-[acp] + NAD(+) in the intracellular. MNXR23953_i (EC 1.3.1.9), no gene assigned.
- H(+) + NADPH + a trans tetradec-2-enoyl-[acp] ⇌ NADP(+) + a myristoyl-[acp] in the intracellular. MNXR23880_i (EC 1.3.1.39), encoded by MetaCyc_GCNH_2766_MONOMER.
- H(+) + a myristoyl-[acp] + malonyl-CoA ⇌ CoA + CO(2) + a 3-oxo-palmitoyl-[acp] in the intracellular. MNXR63797_i (EC 2.3.1.41), encoded by MetaCyc_GCNH_2766_MONOMER.
- H(+) + NADPH + a 3-oxo-palmitoyl-[acp] ⇌ an (R)-3-hydroxypalmitoyl-[acp] + NADP(+) in the intracellular. MNXR23882_i (EC 1.1.1.100), encoded by MetaCyc_GCNH_566_MONOMER or MetaCyc_GCNH_570_MONOMER or MetaCyc_GCNH_1494_MONOMER or MetaCyc_GCNH_3624_MONOMER.
- H2O + a trans hexadecenoyl-[acp] ⇌ an (R)-3-hydroxypalmitoyl-[acp] in the intracellular. MNXR20008_i (EC 4.2.1.59), no gene assigned.
- glycolaldehyde + H(+) + NADPH ⇌ ethylene glycol + NADP(+) in the intracellular. RXN-14023, encoded by MetaCyc_GCNH_2081_MONOMER.
- H(+) + H(+) + apo-4'-lycopenoate + NADPH ⇌ apo-4'-lycopenal + H2O + NADP(+) in the intracellular. MNXR62516_i (EC 1.2.1.-), encoded by MetaCyc_GCNH_2081_MONOMER.
- H(+) + an enoylglutaryl-[acp] methyl ester + NADPH ⇌ a glutaryl-[acp] methyl ester + NADP(+) in the intracellular. MNXR21508_i (EC 1.3.1.10), no gene assigned.
- a 3-oxo-pimelyl-[acp] methyl ester + CO(2) + holo-[acyl-carrier protein] ⇌ a glutaryl-[acp] methyl ester + a malonyl-[acp] in the intracellular. MNXR37413_i (EC 2.3.1.41), no gene assigned.
- CO(2) + a 3-oxo-dodecanoyl-[acp] + holo-[acyl-carrier protein] ⇌ a decanoyl-[acp] + a malonyl-[acp] in the intracellular. MNXR37883_i (EC 2.3.1.41), no gene assigned.
- H(+) + NADH(2-) + a trans-Δ2-decenoyl-[acp] ⇌ a decanoyl-[acp] + NAD(+) in the intracellular. MNXR23951_i (EC 1.3.1.9), no gene assigned.
- H(+) + a decanoyl-[acp] + malonyl-CoA ⇌ CoA + CO(2) + a 3-oxo-dodecanoyl-[acp] in the intracellular. MNXR63795_i (EC 2.3.1.41), encoded by MetaCyc_GCNH_2766_MONOMER.
- H(+) + NADPH + a 3-oxo-dodecanoyl-[acp] ⇌ a (R)-3-hydroxydodecanoyl-[acp] + NADP(+) in the intracellular. MNXR23874_i (EC 1.1.1.100), encoded by MetaCyc_GCNH_566_MONOMER or MetaCyc_GCNH_570_MONOMER or MetaCyc_GCNH_1494_MONOMER or MetaCyc_GCNH_3624_MONOMER.
- H2O + a trans dodec-2-enoyl-[acp] ⇌ a (R)-3-hydroxydodecanoyl-[acp] in the intracellular. MNXR23875_i (EC 4.2.1.59), no gene assigned.
- H(+) + an enoylpimelyl-[acp] methyl ester + NADPH ⇌ a pimelyl-[acp] methyl ester + NADP(+) in the intracellular. MNXR21512_i (EC 1.3.1.10), no gene assigned.
- H(+) + a pimelyl-[acp] + methanol ⇌ a pimelyl-[acp] methyl ester + H2O in the intracellular. MNXR21513_i (EC 3.1.1.85), no gene assigned.
- H2O + aldehyde + NADP(+) ⇌ 2 H(+) + NADPH + fatty acid anion in the intracellular. aldehyde:NADP+ oxidoreductase (EC 1.2.1.4, 1.2.1.5), encoded by MetaCyc_GCNH_2081_MONOMER.
- H2O + acyl-[acyl-carrier protein] ⇌ fatty acid anion + holo-[acyl-carrier protein] in the intracellular. MNXR63417_i (EC 3.1.2.14), encoded by MetaCyc_GCNH_2064_MONOMER.
- H(+) + fatty acid anion + a primary alcohol ⇌ carboxylic ester + H2O in the intracellular. Carboxylic-ester hydrolase (EC 3.1.1.1), encoded by MetaCyc_GCNH_2736_MONOMER.
- H2O + a palmitoyl-[acp] ⇌ H(+) + palmitate + holo-[acyl-carrier protein] in the intracellular. MNXR37887_i (EC 3.1.2.14), no gene assigned.
- CO(2) + a 3-oxo-decanoyl-[acp] + holo-[acyl-carrier protein] ⇌ an octanoyl-[acp] + a malonyl-[acp] in the intracellular. MNXR37882_i (EC 2.3.1.41), no gene assigned.
- H(+) + NADH(2-) + a trans oct-2-enoyl-[acp] ⇌ an octanoyl-[acp] + NAD(+) in the intracellular. MNXR23950_i (EC 1.3.1.9), no gene assigned.
- H(+) + NADPH + a trans oct-2-enoyl-[acp] ⇌ NADP(+) + an octanoyl-[acp] in the intracellular. MNXR23869_i (EC 1.3.1.39), no gene assigned.
- H(+) + an octanoyl-[acp] + malonyl-CoA ⇌ CoA + CO(2) + a 3-oxo-decanoyl-[acp] in the intracellular. MNXR63794_i (EC 2.3.1.41), encoded by MetaCyc_GCNH_2766_MONOMER.
- H(+) + NADPH + a 3-oxo-decanoyl-[acp] ⇌ NADP(+) + an (R)-3-hydroxydecanoyl-[acp] in the intracellular. MNXR23871_i (EC 1.1.1.100), encoded by MetaCyc_GCNH_566_MONOMER or MetaCyc_GCNH_570_MONOMER or MetaCyc_GCNH_1494_MONOMER or MetaCyc_GCNH_3624_MONOMER.
- H2O + a trans-Δ2-decenoyl-[acp] ⇌ an (R)-3-hydroxydecanoyl-[acp] in the intracellular. MNXR20342_i (EC 4.2.1.59), encoded by MetaCyc_GCNH_2766_MONOMER.
- H(+) + a cis,cis-delta11,23-3-oxo-C42:2-[acp] + NADPH ⇌ a cis,cis-delta11,23-3-hydroxyC42:2-[acp] + NADP(+) in the intracellular. MNXR64075_i (EC 1.1.1.100), encoded by MetaCyc_GCNH_566_MONOMER or MetaCyc_GCNH_570_MONOMER or MetaCyc_GCNH_1494_MONOMER or MetaCyc_GCNH_3624_MONOMER.
- H(+) + a cis,cis-delta5,17-3-oxo-C36:2-[acp] + NADPH ⇌ a cis,cis-delta5,17-3-hydroxyC36:2[acp] + NADP(+) in the intracellular. MNXR64058_i (EC 1.1.1.100), encoded by MetaCyc_GCNH_566_MONOMER or MetaCyc_GCNH_570_MONOMER or MetaCyc_GCNH_1494_MONOMER or MetaCyc_GCNH_3624_MONOMER.
- H(+) + a cis,cis-delta17,35-3-oxo-C54:2-[acp] + NADPH ⇌ a cis,cis-delta17,35-3-hydroxyC54:2-[acp] + NADP(+) in the intracellular. MNXR64025_i (EC 1.1.1.100), encoded by MetaCyc_GCNH_566_MONOMER or MetaCyc_GCNH_570_MONOMER or MetaCyc_GCNH_1494_MONOMER or MetaCyc_GCNH_3624_MONOMER.
- H(+) + (S)-2-hydroxy-2-ethyl-3-oxobutanoate + NADPH ⇌ (2R,3R)-2,3-dihydroxy-3-methylpentanoate + NADP(+) in the intracellular. MNXR3146_i (EC 1.1.1.86), encoded by MetaCyc_GCNH_2063_MONOMER.
- H(+) + a cis,cis-delta9,21-3-oxo-C40:2-[acp] + NADPH ⇌ a cis,cis-delta9,21-3-hydroxyC40:2-[acp] + NADP(+) in the intracellular. MNXR64037_i (EC 1.1.1.100), encoded by MetaCyc_GCNH_566_MONOMER or MetaCyc_GCNH_570_MONOMER or MetaCyc_GCNH_1494_MONOMER or MetaCyc_GCNH_3624_MONOMER.
- NADPH + a 3-oxo-behenoyl-[acp] ⇌ NADP(+) + a (R)-3-hydroxybehenoyl-[acp] in the intracellular. MNXR24442_i (EC 1.1.1.100), encoded by MetaCyc_GCNH_566_MONOMER or MetaCyc_GCNH_570_MONOMER or MetaCyc_GCNH_1494_MONOMER or MetaCyc_GCNH_3624_MONOMER.
- H2O + a trans-docos-2-enoyl-[acp] ⇌ a (R)-3-hydroxybehenoyl-[acp] in the intracellular. MNXR24505_i (EC 4.2.1.-), no gene assigned.
- H(+) + a cis,cis-delta13,31-3-oxo-C50:2-[acp] + NADPH ⇌ a cis,cis-delta13,31-3-hydroxy C50:2-[acp] + NADP(+) in the intracellular. MNXR64011_i (EC 1.1.1.100), encoded by MetaCyc_GCNH_566_MONOMER or MetaCyc_GCNH_570_MONOMER or MetaCyc_GCNH_1494_MONOMER or MetaCyc_GCNH_3624_MONOMER.
- H(+) + a 3-oxo-cis-Δ5-dodecenoyl-[acp] + NADPH ⇌ a 3R-hydroxy cis Δ5-dodecenoyl-[acp] + NADP(+) in the intracellular. MNXR24130_i (EC 1.1.1.100), encoded by MetaCyc_GCNH_566_MONOMER or MetaCyc_GCNH_570_MONOMER or MetaCyc_GCNH_1494_MONOMER or MetaCyc_GCNH_3624_MONOMER.
- a trans-Δ3-cis-Δ5-dodecenoyl-[acp] + H2O ⇌ a 3R-hydroxy cis Δ5-dodecenoyl-[acp] in the intracellular. MNXR24131_i (EC 4.2.1.59), no gene assigned.
- H(+) + a cis-delta7-3-oxo-C26:1-[acp] + NADPH ⇌ a cis-delta7-3-hydroxyC26:1-[acp] + NADP(+) in the intracellular. MNXR64052_i (EC 1.1.1.100), encoded by MetaCyc_GCNH_566_MONOMER or MetaCyc_GCNH_570_MONOMER or MetaCyc_GCNH_1494_MONOMER or MetaCyc_GCNH_3624_MONOMER.
- H(+) + a cis,cis-delta9,27-3-oxo-C46:2-[acp] + NADPH ⇌ a cis,cis-delta9,27-3-hydroxyC46:2-[acp] + NADP(+) in the intracellular. MNXR64073_i (EC 1.1.1.100), encoded by MetaCyc_GCNH_566_MONOMER or MetaCyc_GCNH_570_MONOMER or MetaCyc_GCNH_1494_MONOMER or MetaCyc_GCNH_3624_MONOMER.
- H(+) + a cis,cis-delta15,27-3-oxo-C46:2-[acp] + NADPH ⇌ a cis,cis-delta15,27-3-hydroxyC46:2-[acp] + NADP(+) in the intracellular. MNXR64065_i (EC 1.1.1.100), encoded by MetaCyc_GCNH_566_MONOMER or MetaCyc_GCNH_570_MONOMER or MetaCyc_GCNH_1494_MONOMER or MetaCyc_GCNH_3624_MONOMER.
- H(+) + a cis,cis-delta19,37-3-oxo-C56:2-[acp] + NADPH ⇌ a cis,cis-delta19,37-3-hydroxy-C56:2-[acp] + NADP(+) in the intracellular. MNXR64059_i (EC 1.1.1.100), encoded by MetaCyc_GCNH_566_MONOMER or MetaCyc_GCNH_570_MONOMER or MetaCyc_GCNH_1494_MONOMER or MetaCyc_GCNH_3624_MONOMER.
- H(+) + a cis-delta15-3-oxo-C34:1-[acp] + NADPH ⇌ a cis-delta15-3-hydroxyC34:1-[acp] + NADP(+) in the intracellular. MNXR64051_i (EC 1.1.1.100), encoded by MetaCyc_GCNH_566_MONOMER or MetaCyc_GCNH_570_MONOMER or MetaCyc_GCNH_1494_MONOMER or MetaCyc_GCNH_3624_MONOMER.
- H(+) + a cis-delta13-3-oxo-C32:1-[acp] + NADPH ⇌ a cis-delta13-3-hydroxyC32:1-[acp] + NADP(+) in the intracellular. MNXR64039_i (EC 1.1.1.100), encoded by MetaCyc_GCNH_566_MONOMER or MetaCyc_GCNH_570_MONOMER or MetaCyc_GCNH_1494_MONOMER or MetaCyc_GCNH_3624_MONOMER.
- H(+) + a 3-oxo-petroslinoyl-[acp] + NADPH ⇌ a (R)-3-hydroxypetroselinoyl-[acp] + NADP(+) in the intracellular. MNXR23888_i (EC 1.1.1.100), encoded by MetaCyc_GCNH_566_MONOMER or MetaCyc_GCNH_570_MONOMER or MetaCyc_GCNH_1494_MONOMER or MetaCyc_GCNH_3624_MONOMER.
- a petrosel-2-enoyl-[acp] + H2O ⇌ a (R)-3-hydroxypetroselinoyl-[acp] in the intracellular. MNXR23889_i (EC 4.2.1.-), no gene assigned.
- H(+) + D-mannuronate + NADPH ⇌ D-mannonate + NADP(+) in the intracellular. MNXR6836_i (EC 1.1.1.131), encoded by MetaCyc_GCNH_377_MONOMER.
- H(+) + NADH(2-) + keto-D-fructuronate ⇌ D-mannonate + NAD(+) in the intracellular. MNXR37188_i (EC 1.1.1.57), no gene assigned.
- NAD(+) + (2R,3S)-3-isopropylmalate(2-) ⇌ NADH(2-) + CO(2) + 4-methyl-2-oxopentanoate in the intracellular. RXN-13158.c (EC 1.1.1.85), encoded by BDI_2059 or MetaCyc_GCNH_2053_MONOMER.
- 2 H(+) + 2-oxoglutarate + Enzyme N6-(lipoyl)lysine ⇌ CO(2) + [Dihydrolipoyllysine-residue succinyltransferase] S-succinyldihydrolipoyllysine in the intracellular. 2-oxoglutarate:[dihydrolipoyllysine-residue succinyltransferase]-lipoyllysine 2-oxidoreductase (decarboxylating, acceptor-succinylating) (EC 1.2.4.2), encoded by BDI_0688 or BDI_0690 or BDI_1391 or BDI_1392 or BDI_1393 or BDI_2806 or BDI_2807 or BDI_3052.
- CO(2) + a 3-oxo-octanoyl-[acp] + holo-[acyl-carrier protein] ⇌ a malonyl-[acp] + a hexanoyl-[acp] in the intracellular. MNXR37881_i (EC 2.3.1.41), no gene assigned.
- CO(2) + a 3-oxo-hexanoyl-[acp] + holo-[acyl-carrier protein] ⇌ a butyryl-[acp] + a malonyl-[acp] in the intracellular. MNXR37880_i (EC 2.3.1.41), no gene assigned.
- H(+) + NADH(2-) + a crotonyl-[acp] ⇌ a butyryl-[acp] + NAD(+) in the intracellular. MNXR23948_i (EC 1.3.1.9), no gene assigned.
- H(+) + a butyryl-[acp] + malonyl-CoA ⇌ CoA + CO(2) + a 3-oxo-hexanoyl-[acp] in the intracellular. MNXR63792_i (EC 2.3.1.41), encoded by MetaCyc_GCNH_2766_MONOMER.
- H(+) + NADPH + a 3-oxo-hexanoyl-[acp] ⇌ an (R)-3-hydroxyhexanoyl-[acp] + NADP(+) in the intracellular. MNXR23864_i (EC 1.1.1.100), encoded by MetaCyc_GCNH_2766_MONOMER.
- H2O + a trans hex-2-enoyl-[acp] ⇌ an (R)-3-hydroxyhexanoyl-[acp] in the intracellular. MNXR23865_i (EC 4.2.1.59), no gene assigned.
- H(+) + a 3-oxo-glutaryl-[acp] methyl ester + NADPH ⇌ a 3R-hydroxyglutaryl-[acp] methyl ester + NADP(+) in the intracellular. MNXR21506_i (EC 1.1.1.100), encoded by MetaCyc_GCNH_566_MONOMER or MetaCyc_GCNH_570_MONOMER or MetaCyc_GCNH_1494_MONOMER or MetaCyc_GCNH_3624_MONOMER.
- a 3R-hydroxyglutaryl-[acp] methyl ester ⇌ an enoylglutaryl-[acp] methyl ester + H2O in the intracellular. MNXR21507_i (EC 4.2.1.59), no gene assigned.
- H(+) + a cis,cis-delta17,29-3-oxo-C48:2-[acp] + NADPH ⇌ a cis,cis-delta17,29-3-hydroxyC48:2-[acp] + NADP(+) in the intracellular. MNXR64079_i (EC 1.1.1.100), encoded by MetaCyc_GCNH_566_MONOMER or MetaCyc_GCNH_570_MONOMER or MetaCyc_GCNH_1494_MONOMER or MetaCyc_GCNH_3624_MONOMER.
- H(+) + a cis-delta9-3-oxo-C28:1-[acp] + NADPH ⇌ a cis-delta9-3-hydroxyC28:1-[acp] + NADP(+) in the intracellular. MNXR64035_i (EC 1.1.1.100), encoded by MetaCyc_GCNH_566_MONOMER or MetaCyc_GCNH_570_MONOMER or MetaCyc_GCNH_1494_MONOMER or MetaCyc_GCNH_3624_MONOMER.
- H(+) + a cis-delta11-3-oxo-C30:1-[acp] + NADPH ⇌ a cis-delta11-3-hydroxyC30:1-[acp] + NADP(+) in the intracellular. MNXR64021_i (EC 1.1.1.100), encoded by MetaCyc_GCNH_566_MONOMER or MetaCyc_GCNH_570_MONOMER or MetaCyc_GCNH_1494_MONOMER or MetaCyc_GCNH_3624_MONOMER.
- H(+) + oxalatosuccinate(3-) + NADPH ⇌ D-threo-isocitrate(3-) + NADP(+) in the intracellular. MNXR5632_i (EC 1.1.1.-, 1.1.1.42), encoded by MetaCyc_GCNH_1073_MONOMER.
- H2O + cis-aconitate(3-) ⇌ D-threo-isocitrate(3-) in the intracellular. MNXR444_i (EC 4.2.1.3), encoded by MetaCyc_GCNH_1072_MONOMER.
- citrate ⇌ D-threo-isocitrate(3-) in the intracellular. RXN-14047, encoded by MetaCyc_GCNH_1072_MONOMER.
- D-threo-isocitrate(3-) + NADP(+) ⇌ CO(2) + 2-oxoglutarate + NADPH in the intracellular. MNXR3069_i (EC 1.1.1.42), encoded by MetaCyc_GCNH_1073_MONOMER.
- 2 H(+) + a [2-oxoglutarate dehydrogenase E2 protein] N6-lipoyl-L-lysine + 2-oxoglutarate ⇌ a [2-oxoglutarate dehydrogenase E2 protein] N6-S-succinyldihydrolipoyl-L-lysine + CO(2) in the intracellular. MNXR19607_i (EC 1.2.4.2), encoded by MetaCyc_GCNH_1134_MONOMER.
- H(+) + a [2-oxoglutarate dehydrogenase E2 protein] N6-dihydrolipoyl-L-lysine + succinyl-CoA ⇌ CoA + a [2-oxoglutarate dehydrogenase E2 protein] N6-S-succinyldihydrolipoyl-L-lysine in the intracellular. MNXR63852_i (EC 2.3.1.61), no gene assigned.
- a 3-oxo-glutaryl-[acp] methyl ester + CoA + CO(2) ⇌ a malonyl-[acp] + malonyl-CoA methyl ester in the intracellular. MNXR62388_i (EC 2.3.1.180), no gene assigned.
- CoA + CO(2) + a 3-oxo-behenoyl-[acp] ⇌ icosanoyl-CoA(4-) + a malonyl-[acp] in the intracellular. MNXR24531_i (EC 2.3.1.41), encoded by MetaCyc_GCNH_567_MONOMER or MetaCyc_GCNH_1495_MONOMER or MetaCyc_GCNH_2430_MONOMER or MetaCyc_GCNH_2821_MONOMER or MetaCyc_GCNH_3625_MONOMER.
- a cis-Δ3-decenoyl-[acp] + a malonyl-[acp] ⇌ a 3-oxo-cis-Δ5-dodecenoyl-[acp] + CO(2) + holo-[acyl-carrier protein] in the intracellular. MNXR37931_i, encoded by MetaCyc_GCNH_567_MONOMER or MetaCyc_GCNH_1495_MONOMER or MetaCyc_GCNH_2430_MONOMER or MetaCyc_GCNH_2821_MONOMER or MetaCyc_GCNH_3625_MONOMER.
- a 1,2-diacylglycerol-3-phosphate + holo-[acyl-carrier protein] ⇌ 1-acyl-sn-glycerol 3-phosphate + acyl-[acyl-carrier protein] in the intracellular. acyl-ACP:1-acyl-sn-glycerol-3-phosphate 2-O-acyltransferase (EC 2.3.1.51), encoded by MetaCyc_GCNH_2325_MONOMER.
- a 1,2-diacylglycerol-3-phosphate + holo-[acyl-carrier protein] ⇌ 1-acyl-sn-glycerol 3-phosphate + a 2,3,4-saturated fatty acyl-[acp] in the intracellular. MNXR63931_i (EC 2.3.1.51), no gene assigned.
- H(+) + NADH(2-) + a trans-2-enoyl-[acyl-carrier protein] ⇌ a 2,3,4-saturated fatty acyl-[acp] + NAD(+) in the intracellular. MNXR20330_i (EC 1.3.1.9), no gene assigned.
- H(+) + a trans-2-enoyl-[acyl-carrier protein] + NADPH ⇌ NADP(+) + a 2,3,4-saturated fatty acyl-[acp] in the intracellular. MNXR20331_i (EC 1.3.1.10), encoded by MetaCyc_GCNH_2766_MONOMER.
- CO(2) + a 3-oxoacyl-[acp] + holo-[acyl-carrier protein] ⇌ a 2,3,4-saturated fatty acyl-[acp] + a malonyl-[acp] in the intracellular. MNXR36837_i (EC 2.3.1.41), encoded by MetaCyc_GCNH_567_MONOMER or MetaCyc_GCNH_1495_MONOMER or MetaCyc_GCNH_2430_MONOMER or MetaCyc_GCNH_2821_MONOMER or MetaCyc_GCNH_3625_MONOMER or MetaCyc_GCNH_2766_MONOMER.
- CO(2) + a 3-oxo-myristoyl-[acp] + holo-[acyl-carrier protein] ⇌ a dodecanoyl-[acp] + a malonyl-[acp] in the intracellular. MNXR37884_i (EC 2.3.1.41), encoded by MetaCyc_GCNH_2766_MONOMER.
- a palmitoyl-[acp] + a malonyl-[acp] ⇌ a 3-oxo-stearoyl-[acp] + CO(2) + holo-[acyl-carrier protein] in the intracellular. RXN3O-1803, encoded by MetaCyc_GCNH_2766_MONOMER.
- H(+) + a 3-oxo-stearoyl-[acp] + NADPH ⇌ a (R)-3-hydroxystearoyl-[acp] + NADP(+) in the intracellular. MNXR23932_i (EC 1.1.1.100), encoded by MetaCyc_GCNH_2766_MONOMER.
- a trans-octadec-2-enoyl-[acp] + H2O ⇌ a (R)-3-hydroxystearoyl-[acp] in the intracellular. MNXR23933_i (EC 4.2.1.59), no gene assigned.
- H(+) + a cis-delta21-3-oxo-C40:1-[acp] + NADPH ⇌ a cis-delta21-3-hydroxyC40:1-[acp] + NADP(+) in the intracellular. MNXR64043_i (EC 1.1.1.100), encoded by MetaCyc_GCNH_566_MONOMER or MetaCyc_GCNH_570_MONOMER or MetaCyc_GCNH_1494_MONOMER or MetaCyc_GCNH_3624_MONOMER.
- H(+) + a cis-delta19-3-oxo-C38:1-[acp] + NADPH ⇌ a cis-delta19-3-hydroxyC38:1-[acp] + NADP(+) in the intracellular. MNXR64012_i (EC 1.1.1.100), encoded by MetaCyc_GCNH_566_MONOMER or MetaCyc_GCNH_570_MONOMER or MetaCyc_GCNH_1494_MONOMER or MetaCyc_GCNH_3624_MONOMER.
- H(+) + a cis,cis-delta13,25-3-oxo-C44:2-[acp] + NADPH ⇌ a cis,cis-delta13,25-3-hydroxyC44:2-[acp] + NADP(+) in the intracellular. MNXR64031_i (EC 1.1.1.100), encoded by MetaCyc_GCNH_566_MONOMER or MetaCyc_GCNH_570_MONOMER or MetaCyc_GCNH_1494_MONOMER or MetaCyc_GCNH_3624_MONOMER.
- H(+) + a 3-oxo-cis-vaccenoyl-[acp] + NADPH ⇌ a (R)-3-hydroxy-cis-vaccenoyl-[acp] + NADP(+) in the intracellular. MNXR23892_i (EC 1.1.1.100), encoded by MetaCyc_GCNH_566_MONOMER or MetaCyc_GCNH_570_MONOMER or MetaCyc_GCNH_1494_MONOMER or MetaCyc_GCNH_3624_MONOMER.
- a (R)-3-hydroxy-cis-vaccenoyl-[acp] ⇌ a cis-vaccen-2-enoyl-[acp] + H2O in the intracellular. MNXR23893_i (EC 4.2.1.59), no gene assigned.
- H(+) + a cis-vaccen-2-enoyl-[acp] + NADPH ⇌ a cis-vaccenoyl-[acp] + NADP(+) in the intracellular. MNXR23894_i, no gene assigned.
- H(+) + cis-vaccenate + holo-[acyl-carrier protein] ⇌ a cis-vaccenoyl-[acp] + H2O in the intracellular. MNXR37890_i (EC 3.1.2.14), no gene assigned.
- H(+) + a 3-oxo-cis-Δ7-tetradecenoyl-[acp] + NADPH ⇌ a 3R-hydroxy cis Δ7-tetradecenoyl-[acp] + NADP(+) in the intracellular. MNXR20965_i (EC 1.1.1.100), encoded by MetaCyc_GCNH_566_MONOMER or MetaCyc_GCNH_570_MONOMER or MetaCyc_GCNH_1494_MONOMER or MetaCyc_GCNH_3624_MONOMER.
- a 3R-hydroxy cis Δ7-tetradecenoyl-[acp] ⇌ a trans-Δ3-cis-Δ7-tetradecenoyl-[acp] + H2O in the intracellular. MNXR20966_i (EC 4.2.1.59), no gene assigned.
- H(+) + a trans-Δ3-cis-Δ7-tetradecenoyl-[acp] + NADPH ⇌ a cis-Δ7-tetradecenoyl-[acp] + NADP(+) in the intracellular. MNXR20967_i (EC 1.3.1.10), no gene assigned.
- a 3-oxo-cis-Δ9-hexadecenoyl-[acp] + CO(2) + holo-[acyl-carrier protein] ⇌ a cis-Δ7-tetradecenoyl-[acp] + a malonyl-[acp] in the intracellular. MNXR37316_i (EC 2.3.1.41), no gene assigned.
- CO(2) + an acetoacetyl-[acp] + holo-[acyl-carrier protein] ⇌ acetyl-[acyl-carrier protein] + a malonyl-[acp] in the intracellular. MNXR47463_i (EC 2.3.1.41), encoded by MetaCyc_GCNH_567_MONOMER or MetaCyc_GCNH_1495_MONOMER or MetaCyc_GCNH_2430_MONOMER or MetaCyc_GCNH_2821_MONOMER or MetaCyc_GCNH_3625_MONOMER or MetaCyc_GCNH_2766_MONOMER.
- H(+) + holo-[acyl-carrier protein] + malonyl-CoA ⇌ CoA + a malonyl-[acp] in the intracellular. MNXR62017_i (EC 2.3.1.39), encoded by MetaCyc_GCNH_1756_MONOMER or MetaCyc_GCNH_2766_MONOMER.
- a 3-oxo-cis-Δ7-tetradecenoyl-[acp] + CO(2) + holo-[acyl-carrier protein] ⇌ a cis-Δ5-dodecenoyl-[acp] + a malonyl-[acp] in the intracellular. MNXR37315_i (EC 2.3.1.41), no gene assigned.
- H(+) + a trans-Δ3-cis-Δ5-dodecenoyl-[acp] + NADPH ⇌ a cis-Δ5-dodecenoyl-[acp] + NADP(+) in the intracellular. MNXR24132_i (EC 1.3.1.10), no gene assigned.
- H(+) + a cis,cis-delta19,31-3-oxo-C50:2-[acp] + NADPH ⇌ a cis,cis-delta19,31-3-hydroxyC50:2-[acp] + NADP(+) in the intracellular. MNXR64091_i (EC 1.1.1.100), encoded by MetaCyc_GCNH_566_MONOMER or MetaCyc_GCNH_570_MONOMER or MetaCyc_GCNH_1494_MONOMER or MetaCyc_GCNH_3624_MONOMER.
- H(+) + a cis,cis-delta11,29-3-oxo-C48:2-[acp] + NADPH ⇌ a cis,cis-delta11,29-3-hydroxy C48:2-[acp] + NADP(+) in the intracellular. MNXR64085_i (EC 1.1.1.100), encoded by MetaCyc_GCNH_566_MONOMER or MetaCyc_GCNH_570_MONOMER or MetaCyc_GCNH_1494_MONOMER or MetaCyc_GCNH_3624_MONOMER.
- H(+) + a cis,cis-delta21,39-3-oxo-C58:2-[acp] + NADPH ⇌ a cis,cis-delta21,39-3-hydroxyC58:2-[acp] + NADP(+) in the intracellular. MNXR64074_i (EC 1.1.1.100), encoded by MetaCyc_GCNH_566_MONOMER or MetaCyc_GCNH_570_MONOMER or MetaCyc_GCNH_1494_MONOMER or MetaCyc_GCNH_3624_MONOMER.
- H(+) + a cis,cis-delta7,19-3-oxo-C38:2-[acp] + NADPH ⇌ a cis,cis-delta7,19-3-hydroxyC38:2-[acp] + NADP(+) in the intracellular. MNXR64040_i (EC 1.1.1.100), encoded by MetaCyc_GCNH_566_MONOMER or MetaCyc_GCNH_570_MONOMER or MetaCyc_GCNH_1494_MONOMER or MetaCyc_GCNH_3624_MONOMER.
- H(+) + a 3-oxo-pimelyl-[acp] methyl ester + NADPH ⇌ a 3R-hydroxypimelyl-[acp] methyl ester + NADP(+) in the intracellular. MNXR21510_i (EC 1.1.1.100), encoded by MetaCyc_GCNH_566_MONOMER or MetaCyc_GCNH_570_MONOMER or MetaCyc_GCNH_1494_MONOMER or MetaCyc_GCNH_3624_MONOMER.
- a 3R-hydroxypimelyl-[acp] methyl ester ⇌ an enoylpimelyl-[acp] methyl ester + H2O in the intracellular. MNXR21511_i (EC 4.2.1.59), no gene assigned.
- H(+) + a cis,cis-delta5,23-3-oxo-C42:2-[acp] + NADPH ⇌ a cis,cis-delta5,23-3-hydroxyC42:2-[acp] + NADP(+) in the intracellular. MNXR64024_i (EC 1.1.1.100), encoded by MetaCyc_GCNH_566_MONOMER or MetaCyc_GCNH_570_MONOMER or MetaCyc_GCNH_1494_MONOMER or MetaCyc_GCNH_3624_MONOMER.
- H(+) + a cis,cis-delta15,33-3-oxo-C52:2-[acp] + NADPH ⇌ a cis,cis-delta15,33-3-hydroxy C52:2-[acp] + NADP(+) in the intracellular. MNXR64017_i (EC 1.1.1.100), encoded by MetaCyc_GCNH_566_MONOMER or MetaCyc_GCNH_570_MONOMER or MetaCyc_GCNH_1494_MONOMER or MetaCyc_GCNH_3624_MONOMER.
- H(+) + a cis-delta5-3-oxo-C24:1-[acp] + NADPH ⇌ a cis-delta5-3-hydroxyC24:1-[acp] + NADP(+) in the intracellular. MNXR64080_i (EC 1.1.1.100), no gene assigned.
- H(+) + a cis,cis-delta7,25-3-oxo-C44:2-[acp] + NADPH ⇌ a cis,cis-delta7,25-3-hydroxyC44:2-[acp] + NADP(+) in the intracellular. MNXR64056_i (EC 1.1.1.100), encoded by MetaCyc_GCNH_566_MONOMER or MetaCyc_GCNH_570_MONOMER or MetaCyc_GCNH_1494_MONOMER or MetaCyc_GCNH_3624_MONOMER.
- H(+) + NADPH + precorrin-6A ⇌ NADP(+) + precorrin-6B in the intracellular. MNXR32099_i (EC 1.3.1.54), encoded by MetaCyc_GCNH_1062_MONOMER.
- H(+) + a 3-oxo-cis-Δ9-hexadecenoyl-[acp] + NADPH ⇌ a 3R-hydroxy cis Δ9-hexadecenoyl-[acp] + NADP(+) in the intracellular. MNXR20969_i (EC 1.1.1.100), no gene assigned.
- a 3R-hydroxy cis Δ9-hexadecenoyl-[acp] ⇌ a trans-Δ3-cis-Δ9-hexadecenoyl-[acp] + H2O in the intracellular. MNXR20970_i (EC 4.2.1.59), no gene assigned.
- H(+) + a trans-Δ3-cis-Δ9-hexadecenoyl-[acp] + NADPH ⇌ NADP(+) + a palmitoleoyl-[acp] in the intracellular. MNXR20971_i (EC 1.3.1.10), no gene assigned.
- H2O + a palmitoleoyl-[acp] ⇌ H(+) + holo-[acyl-carrier protein] + palmitoleate in the intracellular. MNXR37888_i (EC 3.1.2.14), no gene assigned.
- 1-palmitoyl-sn-glycerol 3-phosphate + a palmitoyl-[acp] ⇌ dipalmitoyl phosphatidate + holo-[acyl-carrier protein] in the intracellular. MNXR38007_i (EC 2.3.1.51), no gene assigned.
- H2O + an oleoyl-[acp] ⇌ oleate + holo-[acyl-carrier protein] in the intracellular. MNXR36854_i (EC 3.1.2.14), no gene assigned.
- H(+) + a pimelyl-[acp] + L-alanine zwitterion ⇌ 8-amino-7-oxononanoic acid zwitterion + CO(2) + holo-[acyl-carrier protein] in the intracellular. MNXR37414_i (EC 2.3.1.47), encoded by MetaCyc_GCNH_1872_MONOMER or MetaCyc_GCNH_1910_MONOMER.
- a stearoyl-[acp] + CoA ⇌ stearoyl-CoA(4-) + holo-[acyl-carrier protein] in the intracellular. RXN3O-5304, encoded by MetaCyc_GCNH_2766_MONOMER.
- UDP-N-acetyl-alpha-D-glucosamine(2-) + an (3R)-3-hydroxymyristoyl-[acp] ⇌ UDP-3-O-[(3R)-3-hydroxytetradecanoyl]-N-acetyl-alpha-D-glucosamine + holo-[acyl-carrier protein] in the intracellular. MNXR38095_i (EC 2.3.1.129), encoded by MetaCyc_GCNH_384_MONOMER or MetaCyc_GCNH_2100_MONOMER.
- a 3-oxo-cis-vaccenoyl-[acp] + CO(2) + holo-[acyl-carrier protein] ⇌ a palmitoleoyl-[acp] + a malonyl-[acp] in the intracellular. MNXR36778_i (EC 2.3.1.179), no gene assigned.
- petroselinate + holo-[acyl-carrier protein] ⇌ a petroselinoyl-[acp] + H2O in the intracellular. MNXR37889_i (EC 3.1.2.14), no gene assigned.
- H(+) + UDP-2,3-bis(3-hydroxytetradecanoyl)-D-glucosamine(2-) + holo-[acyl-carrier protein] ⇌ UDP-3-O-[(3R)-3-hydroxytetradecanoyl]-D-glucosamine(1-) + an (3R)-3-hydroxymyristoyl-[acp] in the intracellular. MNXR38093_i (EC 2.3.1.191), encoded by MetaCyc_GCNH_2098_MONOMER.
- H2O + a trans tetradec-2-enoyl-[acp] ⇌ an (3R)-3-hydroxymyristoyl-[acp] in the intracellular. MNXR23879_i (EC 4.2.1.59), encoded by MetaCyc_GCNH_2099_MONOMER or MetaCyc_GCNH_2766_MONOMER.
- H(+) + NADPH + a 3-oxo-myristoyl-[acp] ⇌ NADP(+) + an (3R)-3-hydroxymyristoyl-[acp] in the intracellular. MNXR23878_i (EC 1.1.1.100), encoded by MetaCyc_GCNH_566_MONOMER or MetaCyc_GCNH_570_MONOMER or MetaCyc_GCNH_1494_MONOMER or MetaCyc_GCNH_3624_MONOMER.
- H(+) + a cis-delta17-3-oxo-C36:1-[acp] + NADPH ⇌ a cis-delta17-3-hydroxyC36:1-[acp] + NADP(+) in the intracellular. MNXR64086_i (EC 1.1.1.100), no gene assigned.
- H(+) + NADPH + 3-oxo-eicosatrienoyl-CoA ⇌ NADP(+) + 3-hydroxy-eicosatrienoyl-CoA in the intracellular. MNXR62733_i (EC 1.1.1.100), encoded by MetaCyc_GCNH_566_MONOMER or MetaCyc_GCNH_570_MONOMER or MetaCyc_GCNH_1494_MONOMER or MetaCyc_GCNH_3624_MONOMER.